Achromobacter xylosoxidans GCA_025426095.1 (cristalzucsd/Achromobacter_xylosoxidans): Tyrosine, Tryptophan, and Phenylalanine Metabolism
Organism: Achromobacter xylosoxidans
22 reactions and 38 genes.
The model file names no subsystems; reactions are grouped by the subsystem or pathway that their identifiers have in BiGG, VMH, KEGG or MetaCyc, so a group may be only a fragment of its pathway.

1. 3-deoxy-D-arabino-heptulosonate 7-phosphate synthetase, EC 2.5.1.54
   Phosphoenolpyruvate + D-Erythrose 4-phosphate + H2O -> Phosphate + 2-Dehydro-3-deoxy-D-arabino-heptonate 7-phosphate  (cytoplasm)
   Genes: G_UXL06957__46__1 or G_UXL08199__46__1

2. 3-dehydroquinate synthase, EC 4.2.3.4
   2-Dehydro-3-deoxy-D-arabino-heptonate 7-phosphate -> Phosphate + 3-Dehydroquinate  (cytoplasm)
   Genes: G_UXL05037__46__1

3. 3-dehydroquinate dehydratase, irreversible, EC 4.2.1.10
   3-Dehydroquinate -> 3-Dehydroshikimate + H2O  (cytoplasm)
   Genes: G_UXL05801__46__1

4. Shikimate dehydrogenase, EC 1.1.1.25, 1.1.1.282
   H+ + 3-Dehydroshikimate + Nicotinamide adenine dinucleotide phosphate - reduced <-> Shikimate + Nicotinamide adenine dinucleotide phosphate  (cytoplasm)
   Genes: G_UXL05790__46__1 or G_UXL05790__46__1 or G_UXL03438__46__1 or G_UXL04697__46__1

5. Shikimate kinase, EC 2.7.1.71
   Shikimate + ATP -> H+ + ADP + Shikimate 5-phosphate  (cytoplasm)
   Genes: G_UXL08324__46__1

6. 3-phosphoshikimate 1-carboxyvinyltransferase, EC 2.5.1.19
   Phosphoenolpyruvate + Shikimate 5-phosphate <-> Phosphate + 5-O-(1-Carboxyvinyl)-3-phosphoshikimate  (cytoplasm)
   Genes: G_UXL06793__46__1

7. Chorismate synthase, EC 4.2.3.5
   5-O-(1-Carboxyvinyl)-3-phosphoshikimate -> Phosphate + Chorismate  (cytoplasm)
   Genes: G_UXL07240__46__1

8. Anthranilate synthase, EC 4.1.3.27
   Chorismate + L-Glutamine -> H+ + L-Glutamate + Anthranilate + Pyruvate  (cytoplasm)
   Genes: G_UXL05547__46__1 and (G_UXL05548__46__1 or G_UXL05548__46__1 or G_UXL05548__46__1)

9. Anthranilate phosphoribosyltransferase, EC 2.4.2.18
   Anthranilate + 5-Phospho-alpha-D-ribose 1-diphosphate -> N-(5-Phospho-D-ribosyl)anthranilate + Diphosphate  (cytoplasm)
   Genes: G_UXL05546__46__1

10. Phosphoribosylanthranilate isomerase (irreversible), EC 5.3.1.24
   N-(5-Phospho-D-ribosyl)anthranilate -> 1-(2-Carboxyphenylamino)-1-deoxy-D-ribulose 5-phosphate  (cytoplasm)
   Genes: G_UXL07256__46__1 or G_UXL07256__46__1

11. Indole-3-glycerol-phosphate synthase, EC 4.1.1.48
   H+ + 1-(2-Carboxyphenylamino)-1-deoxy-D-ribulose 5-phosphate -> C'-(3-Indolyl)-glycerol 3-phosphate + H2O + CO2  (cytoplasm)
   Genes: G_UXL05545__46__1

12. Tryptophan synthase (indoleglycerol phosphate), EC 4.1.2.8, 4.2.1.20
   C'-(3-Indolyl)-glycerol 3-phosphate -> Glyceraldehyde 3-phosphate + Indole  (cytoplasm)
   Genes: (G_UXL02913__46__1 or G_UXL06628__46__1) and (G_UXL06629__46__1 or G_UXL02912__46__1)

13. Tryptophanase (L-tryptophan), EC 4.1.99.1
   L-Tryptophan + H2O <-> Ammonium + Indole + Pyruvate  (cytoplasm)
   Genes: G_UXL06843__46__1

14. Tryptophan synthase (indole), EC 4.2.1.122, 4.2.1.20
   L-Serine + Indole -> L-Tryptophan + H2O  (cytoplasm)
   Genes: (G_UXL06628__46__1 or G_UXL02913__46__1) and (G_UXL06629__46__1 or G_UXL02912__46__1)

15. Tryptophan synthase (indoleglycerol phosphate), EC 4.2.1.20
   L-Serine + C'-(3-Indolyl)-glycerol 3-phosphate -> Glyceraldehyde 3-phosphate + L-Tryptophan + H2O  (cytoplasm)
   Genes: (G_UXL06628__46__1 or G_UXL02913__46__1) and (G_UXL06629__46__1 or G_UXL02912__46__1)

16. Phenylalanine transaminase, EC 2.6.1.57, 2.6.1.5, 2.6.1.9, 2.6.1.1
   2-Oxoglutarate + L-Phenylalanine <-> Phenylpyruvate + L-Glutamate  (cytoplasm)
   Genes: G_UXL05782__46__1 or G_UXL07399__46__1 or G_UXL02475__46__1 or G_UXL02373__46__1 or G_UXL02373__46__1 or G_UXL02969__46__1 or G_UXL03228__46__1 or G_UXL03402__46__1 or G_UXL03694__46__1 or G_UXL03694__46__1 or G_UXL04830__46__1 or G_UXL05125__46__1 or G_UXL06791__46__1 or G_UXL02992__46__1 or G_UXL05384__46__1 or G_UXL07144__46__1

17. Tyrosine transaminase, EC 2.6.1.57, 2.6.1.5, 2.6.1.9, 2.6.1.1
   2-Oxoglutarate + L-Tyrosine <-> 3-(4-Hydroxyphenyl)pyruvate + L-Glutamate  (cytoplasm)
   Genes: G_UXL02992__46__1 or G_UXL06236__46__1

18. Prephenate dehydratase, EC 4.2.1.91, 4.2.1.51
   H+ + Prephenate <-> Phenylpyruvate + H2O + CO2  (cytoplasm)
   Genes: G_UXL08225__46__1

19. Chorismate mutase, EC 5.4.99.5
   Chorismate -> Prephenate  (cytoplasm)
   Genes: G_UXL06790__46__1

20. Prephenate dehydrogenase, EC 1.3.1.12
   Nicotinamide adenine dinucleotide + Prephenate -> 3-(4-Hydroxyphenyl)pyruvate + Nicotinamide adenine dinucleotide - reduced + CO2  (cytoplasm)
   Genes: G_UXL06792__46__1

21. Quinate dehydrogenase (NADP)
   Nicotinamide adenine dinucleotide phosphate + Quinate -> 2 H+ + 3-Dehydroquinate + Nicotinamide adenine dinucleotide phosphate - reduced  (cytoplasm)
   Genes: G_UXL04697__46__1

22. Quinate dehydrogenase, EC 1.1.1.24, 1.1.1.282
   Nicotinamide adenine dinucleotide + Quinate -> 2 H+ + 3-Dehydroquinate + Nicotinamide adenine dinucleotide - reduced  (cytoplasm)
   Genes: G_UXL04697__46__1